Merged_Matrix_Aarash_Sampling (opencobra/cobratoolbox): Reactions with no subsystem (part 122 of 165)
Organism: Escherichia coli str. K-12 substr. MG1655
21493 reactions and 207 genes.

reaction | equation | compartment | EC | gene rule | PMID
tscr_elo_term_TU00355_rho_dep | 710 ATP C10H12N5O13P3 + 830 CTP C9H12N3O14P3 + 981 GTP C10H12N5O14P3 + 3 H2O + transcr_elo_TU00355_cplx + 699 UTP C9H11N2O15P3 → GreA_mono_inact + GreB_mono_inact + Mfd_mono_inact + NusA_mono_inact + NusG_mono_inact + Rho_hexa_inact + RpoZ_mono_inact + TU00355_DNA_neu + TU00355_mRNA + 3 ADP C10H12N5O10P2 + 3 H+ + hRNAP_inact + 3 Phosphate + 3217 Diphosphate | several | - | - | -
TU00355_DNA_act_bind | TU00355_DNA_neu → TU00355_DNA_act | several | - | - | -
tscr_ini_TU00355 | RNAP_70 + TU00355_DNA_act + 7 ATP C10H12N5O13P3 + 5 CTP C9H12N3O14P3 + 3 GTP C10H12N5O14P3 + UTP C9H11N2O15P3 → RpoD_mono_inact + 15 Diphosphate + transcr_ini_TU00355_cplx | several | - | - | -
TU00355_cleavage_cplx | RNase_III_dim + TU00355_mRNA ⇌ TU00355_mRNA_cleav_cplx | several | - | - | -
TU00355_cleavage | TU00355_mRNA_cleav_cplx + H2O → RNase_III_dim_inact + b3590_mRNA + b3591_mRNA + H+ | several | - | - | -
b3590_mRNA_CONV | b3590_mRNA → b3590_mRNA_1 | several | - | - | -
tl_ini_b3590_18_rib | b3590_mRNA_1 + 18 fmet_tRNA_met + 18 H2O + 18 rib_30_ini + 18 rib_50 → 18 IF1_inact + 18 IF2-GDP + 18 IF3_inact + 18 H+ + 18 Phosphate + rib_ini_b3590_18 | several | - | - | -
tl_ini_b3590_1_rib | b3590_mRNA_1 + fmet_tRNA_met + H2O + rib_30_ini + rib_50 → IF1_inact + IF2-GDP + IF3_inact + H+ + Phosphate + rib_ini_b3590_1 | several | - | - | -
tl_ini_b3590_36_rib | b3590_mRNA_1 + 36 fmet_tRNA_met + 36 H2O + 36 rib_30_ini + 36 rib_50 → 36 IF1_inact + 36 IF2-GDP + 36 IF3_inact + 36 H+ + 36 Phosphate + rib_ini_b3590_36 | several | - | - | -
b3591_mRNA_CONV | b3591_mRNA → b3591_mRNA_1 | several | - | - | -
tl_ini_b3591_13_rib | b3591_mRNA_1 + 13 fmet_tRNA_met + 13 H2O + 13 rib_30_ini + 13 rib_50 → 13 IF1_inact + 13 IF2-GDP + 13 IF3_inact + 13 H+ + 13 Phosphate + rib_ini_b3591_13 | several | - | - | -
tl_ini_b3591_1_rib | b3591_mRNA_1 + fmet_tRNA_met + H2O + rib_30_ini + rib_50 → IF1_inact + IF2-GDP + IF3_inact + H+ + Phosphate + rib_ini_b3591_1 | several | - | - | -
tl_ini_b3591_27_rib | b3591_mRNA_1 + 27 fmet_tRNA_met + 27 H2O + 27 rib_30_ini + 27 rib_50 → 27 IF1_inact + 27 IF2-GDP + 27 IF3_inact + 27 H+ + 27 Phosphate + rib_ini_b3591_27 | several | - | - | -
tscr_elo_TU00357_ini_rho_dep | GreA_mono + GreB_mono + Mfd_mono + NusA_mono + NusG_mono + Rho_hexa + RpoZ_mono + transcr_ini_TU00357_cplx ⇌ transcr_elo_TU00357_cplx | several | - | - | -
tscr_elo_term_TU00357_rho_dep | 582 ATP C10H12N5O13P3 + 570 CTP C9H12N3O14P3 + 653 GTP C10H12N5O14P3 + 3 H2O + transcr_elo_TU00357_cplx + 625 UTP C9H11N2O15P3 → GreA_mono_inact + GreB_mono_inact + Mfd_mono_inact + NusA_mono_inact + NusG_mono_inact + Rho_hexa_inact + RpoZ_mono_inact + TU00357_DNA_neu + TU00357_mRNA + 3 ADP C10H12N5O10P2 + 3 H+ + hRNAP_inact + 3 Phosphate + 2427 Diphosphate | several | - | - | -
TU00357_DNA_act_bind | TU00357_DNA_neu → TU00357_DNA_act | several | - | - | -
tscr_ini_TU00357 | RNAP_70 + TU00357_DNA_act + 5 ATP C10H12N5O13P3 + 4 CTP C9H12N3O14P3 + 2 GTP C10H12N5O14P3 + 5 UTP C9H11N2O15P3 → RpoD_mono_inact + 15 Diphosphate + transcr_ini_TU00357_cplx | several | - | - | -
TU00357_cleavage_cplx | RNase_III_dim + TU00357_mRNA ⇌ TU00357_mRNA_cleav_cplx | several | - | - | -
TU00357_cleavage | TU00357_mRNA_cleav_cplx + 71 H2O → RNase_III_dim_inact + 13 AMP C10H12N5O7P + b0907_mRNA + b0908_mRNA + 14 CMP C9H12N3O8P + 17 GMP C10H12N5O8P + 71 H+ + 26 UMP C9H11N2O9P | several | - | - | -
b0907_mRNA_CONV | b0907_mRNA → b0907_mRNA_1 | several | - | - | -
b0908_mRNA_CONV | b0908_mRNA → b0908_mRNA_1 | several | - | - | -
tl_ini_b0908_12_rib | b0908_mRNA_1 + 12 fmet_tRNA_met + 12 H2O + 12 rib_30_ini + 12 rib_50 → 12 IF1_inact + 12 IF2-GDP + 12 IF3_inact + 12 H+ + 12 Phosphate + rib_ini_b0908_12 | several | - | - | -
tl_ini_b0908_1_rib | b0908_mRNA_1 + fmet_tRNA_met + H2O + rib_30_ini + rib_50 → IF1_inact + IF2-GDP + IF3_inact + H+ + Phosphate + rib_ini_b0908_1 | several | - | - | -
tl_ini_b0908_25_rib | b0908_mRNA_1 + 25 fmet_tRNA_met + 25 H2O + 25 rib_30_ini + 25 rib_50 → 25 IF1_inact + 25 IF2-GDP + 25 IF3_inact + 25 H+ + 25 Phosphate + rib_ini_b0908_25 | several | - | - | -
tscr_elo_TU00362_ini_rho_dep | GreA_mono + GreB_mono + Mfd_mono + NusA_mono + NusG_mono + Rho_hexa + RpoZ_mono + transcr_ini_TU00362_cplx ⇌ transcr_elo_TU00362_cplx | several | - | - | -
tscr_elo_term_TU00362_rho_dep | 1011 ATP C10H12N5O13P3 + 1161 CTP C9H12N3O14P3 + 1189 GTP C10H12N5O14P3 + 3 H2O + transcr_elo_TU00362_cplx + 949 UTP C9H11N2O15P3 → GreA_mono_inact + GreB_mono_inact + Mfd_mono_inact + NusA_mono_inact + NusG_mono_inact + Rho_hexa_inact + RpoZ_mono_inact + TU00362_DNA_neu + TU00362_mRNA + 3 ADP C10H12N5O10P2 + 3 H+ + hRNAP_inact + 3 Phosphate + 4307 Diphosphate | several | - | - | -
TU00362_DNA_act_bind | TU00362_DNA_neu → TU00362_DNA_act | several | - | - | -
tscr_ini_TU00362 | RNAP_70 + TU00362_DNA_act + 9 ATP C10H12N5O13P3 + CTP C9H12N3O14P3 + 4 GTP C10H12N5O14P3 + 2 UTP C9H11N2O15P3 → RpoD_mono_inact + 15 Diphosphate + transcr_ini_TU00362_cplx | several | - | - | -
TU00362_cleavage_cplx | RNase_III_dim + TU00362_mRNA ⇌ TU00362_mRNA_cleav_cplx | several | - | - | -
TU00362_cleavage | TU00362_mRNA_cleav_cplx + 12 H2O → RNase_III_dim_inact + 4 AMP C10H12N5O7P + b0049_mRNA + b0050_mRNA + b0051_mRNA + b0052_mRNA + b0053_mRNA + CMP C9H12N3O8P + 2 GMP C10H12N5O8P + 12 H+ + UMP C9H11N2O9P | several | - | - | -
b0049_mRNA_CONV | b0049_mRNA → b0049_mRNA_1 | several | - | - | -
b0050_mRNA_CONV | b0050_mRNA → b0050_mRNA_1 | several | - | - | -
b0051_mRNA_CONV | b0051_mRNA → b0051_mRNA_1 | several | - | - | -
b0052_mRNA_CONV | b0052_mRNA → b0052_mRNA_1 | several | - | - | -
b0053_mRNA_CONV | b0053_mRNA → b0053_mRNA_1 | several | - | - | -
b4049_fold_GroEL/ES_2 | b4049_m_GroEL.(7)ATP.transGroES + 7 H2O → DusA_GroEL.(7)ADP.transGroES + 7 H+ + 7 Phosphate | several | - | - | -
b4049_fold_GroEL/ES_3 | DusA_GroEL.(7)ADP.transGroES → DusA_mono + GroEL.(7)ADP.transGroES | several | - | - | -
b4049_maturation2 | b4049_def_map_cplx + 17 H2O → Def_mono_inact + Map_mono_inact + ala-L + 2 asn-L + b4049 [mitochondrion] + for + 2 gln-L + glu-L + gly + his-L + ile-L + lys-L + 3 met-L + 2 ser-L + thr-L | several | - | - | -
b4129_fold_spon | b4129_m_Mg → LysU_mono | several | - | - | -
b4154_fold_GroEL/ES_2 | b4154_m_GroEL.(7)ATP.transGroES + 7 H2O → FrdA_GroEL.(7)ADP.transGroES + 7 H+ + 7 Phosphate | several | - | - | -
b4154_fold_GroEL/ES_3 | FrdA_GroEL.(7)ADP.transGroES → FrdA_mono + GroEL.(7)ADP.transGroES | several | - | - | -
FrdD_FrdC_FrdB_FrdA_cplx_FORM | 1000 FrdA_mono + 1000 FrdB_mono + 1000 FrdC_mono + 1000 FrdD_mono ⇌ 1000 FrdD_FrdC_FrdB_FrdA_cplx | several | - | - | -
b4162_fold_spon | b4162_m_Mg → Orn_mono | several | - | - | -
Orn_DIM | 2 Orn_mono → Orn_dim | several | - | - | -
b0386_mRNA_degr1 | Orn_dim + 202 ATP C10H12N5O13P3 + b0386_mRNA_2 + degradosome + 202 H2O ⇌ 202 ADP C10H12N5O10P2 + b0386_mRNA_2_degr + 202 H+ + 202 Phosphate | several | - | - | -
b0386_mRNA_degr2 | b0386_mRNA_2_degr + 809 H2O → Orn_dim_inact + 196 AMP C10H12N5O7P + ATP C10H12N5O13P3 + 214 CMP C9H12N3O8P + degradosome_inact + 228 GMP C10H12N5O8P + 809 H+ + 171 UMP C9H11N2O9P | several | - | - | -
b0388_mRNA_degr1 | Orn_dim + 131 ATP C10H12N5O13P3 + b0388_mRNA_2 + degradosome + 131 H2O ⇌ 131 ADP C10H12N5O10P2 + b0388_mRNA_2_degr + 131 H+ + 131 Phosphate | several | - | - | -
b0388_mRNA_degr2 | b0388_mRNA_2_degr + 524 H2O → Orn_dim_inact + 134 AMP C10H12N5O7P + ATP C10H12N5O13P3 + 127 CMP C9H12N3O8P + degradosome_inact + 147 GMP C10H12N5O8P + 524 H+ + 116 UMP C9H11N2O9P | several | - | - | -
b0389_mRNA_degr1 | Orn_dim + 48 ATP C10H12N5O13P3 + b0389_mRNA_2 + degradosome + 48 H2O ⇌ 48 ADP C10H12N5O10P2 + b0389_mRNA_2_degr + 48 H+ + 48 Phosphate | several | - | - | -
b0389_mRNA_degr2 | b0389_mRNA_2_degr + 191 H2O → Orn_dim_inact + 67 AMP C10H12N5O7P + 47 CMP C9H12N3O8P + degradosome_inact + 46 GMP C10H12N5O8P + 191 H+ + 32 UMP C9H11N2O9P | several | - | - | -
b0390_mRNA_degr1 | Orn_dim + 169 ATP C10H12N5O13P3 + b0390_mRNA_2 + degradosome + 169 H2O ⇌ 169 ADP C10H12N5O10P2 + b0390_mRNA_2_degr + 169 H+ + 169 Phosphate | several | - | - | -
b0390_mRNA_degr2 | b0390_mRNA_2_degr + 677 H2O → Orn_dim_inact + 176 AMP C10H12N5O7P + 140 CMP C9H12N3O8P + degradosome_inact + 175 GMP C10H12N5O8P + 677 H+ + 187 UMP C9H11N2O9P | several | - | - | -
b0405_mRNA_degr1 | Orn_dim + 267 ATP C10H12N5O13P3 + b0405_mRNA_2 + degradosome + 267 H2O ⇌ 267 ADP C10H12N5O10P2 + b0405_mRNA_2_degr + 267 H+ + 267 Phosphate | several | - | - | -
b0405_mRNA_degr2 | b0405_mRNA_2_degr + 1070 H2O → Orn_dim_inact + 245 AMP C10H12N5O7P + ATP C10H12N5O13P3 + 285 CMP C9H12N3O8P + degradosome_inact + 295 GMP C10H12N5O8P + 1070 H+ + 245 UMP C9H11N2O9P | several | - | - | -
b0406_mRNA_degr1 | Orn_dim + 282 ATP C10H12N5O13P3 + b0406_mRNA_2 + degradosome + 282 H2O ⇌ 282 ADP C10H12N5O10P2 + b0406_mRNA_2_degr + 282 H+ + 282 Phosphate | several | - | - | -
b0406_mRNA_degr2 | b0406_mRNA_2_degr + 1127 H2O → Orn_dim_inact + 267 AMP C10H12N5O7P + ATP C10H12N5O13P3 + 274 CMP C9H12N3O8P + degradosome_inact + 305 GMP C10H12N5O8P + 1127 H+ + 281 UMP C9H11N2O9P | several | - | - | -
b0407_mRNA_degr1 | Orn_dim + 83 ATP C10H12N5O13P3 + b0407_mRNA_2 + degradosome + 83 H2O ⇌ 83 ADP C10H12N5O10P2 + b0407_mRNA_2_degr + 83 H+ + 83 Phosphate | several | - | - | -
b0407_mRNA_degr2 | b0407_mRNA_2_degr + 332 H2O → Orn_dim_inact + 84 AMP C10H12N5O7P + 75 CMP C9H12N3O8P + degradosome_inact + 90 GMP C10H12N5O8P + 332 H+ + 84 UMP C9H11N2O9P | several | - | - | -
b0413_mRNA_degr1 | Orn_dim + 112 ATP C10H12N5O13P3 + b0413_mRNA_2 + degradosome + 112 H2O ⇌ 112 ADP C10H12N5O10P2 + b0413_mRNA_2_degr + 112 H+ + 112 Phosphate | several | - | - | -
b0413_mRNA_degr2 | b0413_mRNA_2_degr + 449 H2O → Orn_dim_inact + 110 AMP C10H12N5O7P + ATP C10H12N5O13P3 + 100 CMP C9H12N3O8P + degradosome_inact + 131 GMP C10H12N5O8P + 449 H+ + 108 UMP C9H11N2O9P | several | - | - | -
b0414_mRNA_degr1 | Orn_dim + 276 ATP C10H12N5O13P3 + b0414_mRNA_2 + degradosome + 276 H2O ⇌ 276 ADP C10H12N5O10P2 + b0414_mRNA_2_degr + 276 H+ + 276 Phosphate | several | - | - | -
b0414_mRNA_degr2 | b0414_mRNA_2_degr + 1103 H2O → Orn_dim_inact + 256 AMP C10H12N5O7P + 289 CMP C9H12N3O8P + degradosome_inact + 322 GMP C10H12N5O8P + 1103 H+ + 237 UMP C9H11N2O9P | several | - | - | -
b0415_mRNA_degr1 | Orn_dim + 117 ATP C10H12N5O13P3 + b0415_mRNA_2 + degradosome + 117 H2O ⇌ 117 ADP C10H12N5O10P2 + b0415_mRNA_2_degr + 117 H+ + 117 Phosphate | several | - | - | -
b0415_mRNA_degr2 | b0415_mRNA_2_degr + 470 H2O → Orn_dim_inact + 117 AMP C10H12N5O7P + 113 CMP C9H12N3O8P + degradosome_inact + 133 GMP C10H12N5O8P + 470 H+ + 108 UMP C9H11N2O9P | several | - | - | -
b0416_mRNA_degr1 | Orn_dim + 105 ATP C10H12N5O13P3 + b0416_mRNA_2 + degradosome + 105 H2O ⇌ 105 ADP C10H12N5O10P2 + b0416_mRNA_2_degr + 105 H+ + 105 Phosphate | several | - | - | -
b0416_mRNA_degr2 | b0416_mRNA_2_degr + 419 H2O → Orn_dim_inact + 107 AMP C10H12N5O7P + 111 CMP C9H12N3O8P + degradosome_inact + 115 GMP C10H12N5O8P + 419 H+ + 87 UMP C9H11N2O9P | several | - | - | -
b0423_mRNA_degr1 | Orn_dim + 362 ATP C10H12N5O13P3 + b0423_mRNA_2 + degradosome + 362 H2O ⇌ 362 ADP C10H12N5O10P2 + b0423_mRNA_2_degr + 362 H+ + 362 Phosphate | several | - | - | -
b0423_mRNA_degr2 | b0423_mRNA_2_degr + 1448 H2O → Orn_dim_inact + 348 AMP C10H12N5O7P + ATP C10H12N5O13P3 + 358 CMP C9H12N3O8P + degradosome_inact + 398 GMP C10H12N5O8P + 1448 H+ + 344 UMP C9H11N2O9P | several | - | - | -
b0428_mRNA_degr1 | Orn_dim + 222 ATP C10H12N5O13P3 + b0428_mRNA_2 + degradosome + 222 H2O ⇌ 222 ADP C10H12N5O10P2 + b0428_mRNA_2_degr + 222 H+ + 222 Phosphate | several | - | - | -
b0428_mRNA_degr2 | b0428_mRNA_2_degr + 890 H2O → Orn_dim_inact + 159 AMP C10H12N5O7P + 214 CMP C9H12N3O8P + degradosome_inact + 265 GMP C10H12N5O8P + 890 H+ + 253 UMP C9H11N2O9P | several | - | - | -
b0429_mRNA_degr1 | Orn_dim + 82 ATP C10H12N5O13P3 + b0429_mRNA_2 + degradosome + 82 H2O ⇌ 82 ADP C10H12N5O10P2 + b0429_mRNA_2_degr + 82 H+ + 82 Phosphate | several | - | - | -
b0429_mRNA_degr2 | b0429_mRNA_2_degr + 328 H2O → Orn_dim_inact + 77 AMP C10H12N5O7P + 81 CMP C9H12N3O8P + degradosome_inact + 83 GMP C10H12N5O8P + 328 H+ + 88 UMP C9H11N2O9P | several | - | - | -
b0430_mRNA_degr1 | Orn_dim + 151 ATP C10H12N5O13P3 + b0430_mRNA_2 + degradosome + 151 H2O ⇌ 151 ADP C10H12N5O10P2 + b0430_mRNA_2_degr + 151 H+ + 151 Phosphate | several | - | - | -
b0430_mRNA_degr2 | b0430_mRNA_2_degr + 603 H2O → Orn_dim_inact + 112 AMP C10H12N5O7P + 160 CMP C9H12N3O8P + degradosome_inact + 164 GMP C10H12N5O8P + 603 H+ + 168 UMP C9H11N2O9P | several | - | - | -
b0431_mRNA_degr1 | Orn_dim + 498 ATP C10H12N5O13P3 + b0431_mRNA_2 + degradosome + 498 H2O ⇌ 498 ADP C10H12N5O10P2 + b0431_mRNA_2_degr + 498 H+ + 498 Phosphate | several | - | - | -
b0431_mRNA_degr2 | b0431_mRNA_2_degr + 1991 H2O → Orn_dim_inact + 389 AMP C10H12N5O7P + 517 CMP C9H12N3O8P + degradosome_inact + 538 GMP C10H12N5O8P + 1991 H+ + 548 UMP C9H11N2O9P | several | - | - | -
b0432_mRNA_degr1 | Orn_dim + 237 ATP C10H12N5O13P3 + b0432_mRNA_2 + degradosome + 237 H2O ⇌ 237 ADP C10H12N5O10P2 + b0432_mRNA_2_degr + 237 H+ + 237 Phosphate | several | - | - | -
b0432_mRNA_degr2 | b0432_mRNA_2_degr + 947 H2O → Orn_dim_inact + 242 AMP C10H12N5O7P + ATP C10H12N5O13P3 + 246 CMP C9H12N3O8P + degradosome_inact + 237 GMP C10H12N5O8P + 947 H+ + 222 UMP C9H11N2O9P | several | - | - | -
b0436_mRNA_degr1 | Orn_dim + 324 ATP C10H12N5O13P3 + b0436_mRNA_2 + degradosome + 324 H2O ⇌ 324 ADP C10H12N5O10P2 + b0436_mRNA_2_degr + 324 H+ + 324 Phosphate | several | - | - | -
b0436_mRNA_degr2 | b0436_mRNA_2_degr + 1298 H2O → Orn_dim_inact + 374 AMP C10H12N5O7P + ATP C10H12N5O13P3 + 298 CMP C9H12N3O8P + degradosome_inact + 367 GMP C10H12N5O8P + 1298 H+ + 259 UMP C9H11N2O9P | several | - | - | -
b0474_mRNA_degr1 | Orn_dim + 161 ATP C10H12N5O13P3 + b0474_mRNA_2 + degradosome + 161 H2O ⇌ 161 ADP C10H12N5O10P2 + b0474_mRNA_2_degr + 161 H+ + 161 Phosphate | several | - | - | -
b0474_mRNA_degr2 | b0474_mRNA_2_degr + 644 H2O → Orn_dim_inact + 170 AMP C10H12N5O7P + ATP C10H12N5O13P3 + 155 CMP C9H12N3O8P + degradosome_inact + 179 GMP C10H12N5O8P + 644 H+ + 140 UMP C9H11N2O9P | several | - | - | -
b0485_mRNA_degr1 | Orn_dim + 233 ATP C10H12N5O13P3 + b0485_mRNA_2 + degradosome + 233 H2O ⇌ 233 ADP C10H12N5O10P2 + b0485_mRNA_2_degr + 233 H+ + 233 Phosphate | several | - | - | -
b0485_mRNA_degr2 | b0485_mRNA_2_degr + 932 H2O → Orn_dim_inact + 219 AMP C10H12N5O7P + ATP C10H12N5O13P3 + 238 CMP C9H12N3O8P + degradosome_inact + 258 GMP C10H12N5O8P + 932 H+ + 217 UMP C9H11N2O9P | several | - | - | -
b0486_mRNA_degr1 | Orn_dim + 323 ATP C10H12N5O13P3 + b0486_mRNA_2 + degradosome + 323 H2O ⇌ 323 ADP C10H12N5O10P2 + b0486_mRNA_2_degr + 323 H+ + 323 Phosphate | several | - | - | -
b0486_mRNA_degr2 | b0486_mRNA_2_degr + 1292 H2O → Orn_dim_inact + 231 AMP C10H12N5O7P + 310 CMP C9H12N3O8P + degradosome_inact + 379 GMP C10H12N5O8P + 1292 H+ + 373 UMP C9H11N2O9P | several | - | - | -
b0503_mRNA_degr1 | Orn_dim + 273 ATP C10H12N5O13P3 + b0503_mRNA_2 + degradosome + 273 H2O ⇌ 273 ADP C10H12N5O10P2 + b0503_mRNA_2_degr + 273 H+ + 273 Phosphate | several | - | - | -
b0503_mRNA_degr2 | b0503_mRNA_2_degr + 1094 H2O → Orn_dim_inact + 256 AMP C10H12N5O7P + ATP C10H12N5O13P3 + 273 CMP C9H12N3O8P + degradosome_inact + 336 GMP C10H12N5O8P + 1094 H+ + 229 UMP C9H11N2O9P | several | - | - | -
b0518_mRNA_degr1 | Orn_dim + 417 ATP C10H12N5O13P3 + b0518_mRNA_2 + degradosome + 417 H2O ⇌ 417 ADP C10H12N5O10P2 + b0518_mRNA_2_degr + 417 H+ + 417 Phosphate | several | - | - | -
b0518_mRNA_degr2 | b0518_mRNA_2_degr + 1667 H2O → Orn_dim_inact + 377 AMP C10H12N5O7P + 438 CMP C9H12N3O8P + degradosome_inact + 489 GMP C10H12N5O8P + 1667 H+ + 364 UMP C9H11N2O9P | several | - | - | -
b0520_mRNA_degr1 | Orn_dim + 204 ATP C10H12N5O13P3 + b0520_mRNA_2 + degradosome + 204 H2O ⇌ 204 ADP C10H12N5O10P2 + b0520_mRNA_2_degr + 204 H+ + 204 Phosphate | several | - | - | -
b0520_mRNA_degr2 | b0520_mRNA_2_degr + 815 H2O → Orn_dim_inact + 152 AMP C10H12N5O7P + 216 CMP C9H12N3O8P + degradosome_inact + 248 GMP C10H12N5O8P + 815 H+ + 200 UMP C9H11N2O9P | several | - | - | -
b0521_mRNA_degr1 | Orn_dim + 222 ATP C10H12N5O13P3 + b0521_mRNA_2 + degradosome + 222 H2O ⇌ 222 ADP C10H12N5O10P2 + b0521_mRNA_2_degr + 222 H+ + 222 Phosphate | several | - | - | -
b0521_mRNA_degr2 | b0521_mRNA_2_degr + 889 H2O → Orn_dim_inact + 191 AMP C10H12N5O7P + 204 CMP C9H12N3O8P + degradosome_inact + 304 GMP C10H12N5O8P + 889 H+ + 191 UMP C9H11N2O9P | several | - | - | -
b0522_mRNA_degr1 | Orn_dim + 266 ATP C10H12N5O13P3 + b0522_mRNA_2 + degradosome + 266 H2O ⇌ 266 ADP C10H12N5O10P2 + b0522_mRNA_2_degr + 266 H+ + 266 Phosphate | several | - | - | -
b0522_mRNA_degr2 | b0522_mRNA_2_degr + 1063 H2O → Orn_dim_inact + 220 AMP C10H12N5O7P + 271 CMP C9H12N3O8P + degradosome_inact + 331 GMP C10H12N5O8P + 1063 H+ + 242 UMP C9H11N2O9P | several | - | - | -
b0523_mRNA_degr1 | Orn_dim + 127 ATP C10H12N5O13P3 + b0523_mRNA_2 + degradosome + 127 H2O ⇌ 127 ADP C10H12N5O10P2 + b0523_mRNA_2_degr + 127 H+ + 127 Phosphate | several | - | - | -
b0523_mRNA_degr2 | b0523_mRNA_2_degr + 509 H2O → Orn_dim_inact + 113 AMP C10H12N5O7P + ATP C10H12N5O13P3 + 149 CMP C9H12N3O8P + degradosome_inact + 152 GMP C10H12N5O8P + 509 H+ + 95 UMP C9H11N2O9P | several | - | - | -
b0526_mRNA_degr1 | Orn_dim + 346 ATP C10H12N5O13P3 + b0526_mRNA_2 + degradosome + 346 H2O ⇌ 346 ADP C10H12N5O10P2 + b0526_mRNA_2_degr + 346 H+ + 346 Phosphate | several | - | - | -
b0526_mRNA_degr2 | b0526_mRNA_2_degr + 1385 H2O → Orn_dim_inact + 335 AMP C10H12N5O7P + ATP C10H12N5O13P3 + 348 CMP C9H12N3O8P + degradosome_inact + 407 GMP C10H12N5O8P + 1385 H+ + 295 UMP C9H11N2O9P | several | - | - | -
b0528_mRNA_degr1 | Orn_dim + 53 ATP C10H12N5O13P3 + b0528_mRNA_2 + degradosome + 53 H2O ⇌ 53 ADP C10H12N5O10P2 + b0528_mRNA_2_degr + 53 H+ + 53 Phosphate | several | - | - | -
b0528_mRNA_degr2 | b0528_mRNA_2_degr + 212 H2O → Orn_dim_inact + 53 AMP C10H12N5O7P + 48 CMP C9H12N3O8P + degradosome_inact + 69 GMP C10H12N5O8P + 212 H+ + 43 UMP C9H11N2O9P | several | - | - | -
b0529_mRNA_degr1 | Orn_dim + 216 ATP C10H12N5O13P3 + b0529_mRNA_2 + degradosome + 216 H2O ⇌ 216 ADP C10H12N5O10P2 + b0529_mRNA_2_degr + 216 H+ + 216 Phosphate | several | - | - | -
b0529_mRNA_degr2 | b0529_mRNA_2_degr + 866 H2O → Orn_dim_inact + 198 AMP C10H12N5O7P + ATP C10H12N5O13P3 + 229 CMP C9H12N3O8P + degradosome_inact + 242 GMP C10H12N5O8P + 866 H+ + 197 UMP C9H11N2O9P | several | - | - | -
b0621_mRNA_degr1 | Orn_dim + 346 ATP C10H12N5O13P3 + b0621_mRNA_2 + degradosome + 346 H2O ⇌ 346 ADP C10H12N5O10P2 + b0621_mRNA_2_degr + 346 H+ + 346 Phosphate | several | - | - | -
b0621_mRNA_degr2 | b0621_mRNA_2_degr + 1385 H2O → Orn_dim_inact + 267 AMP C10H12N5O7P + ATP C10H12N5O13P3 + 337 CMP C9H12N3O8P + degradosome_inact + 369 GMP C10H12N5O8P + 1385 H+ + 412 UMP C9H11N2O9P | several | - | - | -
b0638_mRNA_degr1 | Orn_dim + 153 ATP C10H12N5O13P3 + b0638_mRNA_2 + degradosome + 153 H2O ⇌ 153 ADP C10H12N5O10P2 + b0638_mRNA_2_degr + 153 H+ + 153 Phosphate | several | - | - | -
b0638_mRNA_degr2 | b0638_mRNA_2_degr + 611 H2O → Orn_dim_inact + 148 AMP C10H12N5O7P + 153 CMP C9H12N3O8P + degradosome_inact + 160 GMP C10H12N5O8P + 611 H+ + 151 UMP C9H11N2O9P | several | - | - | -
b0639_mRNA_degr1 | Orn_dim + 160 ATP C10H12N5O13P3 + b0639_mRNA_2 + degradosome + 160 H2O ⇌ 160 ADP C10H12N5O10P2 + b0639_mRNA_2_degr + 160 H+ + 160 Phosphate | several | - | - | -
b0639_mRNA_degr2 | b0639_mRNA_2_degr + 641 H2O → Orn_dim_inact + 168 AMP C10H12N5O7P + 169 CMP C9H12N3O8P + degradosome_inact + 152 GMP C10H12N5O8P + 641 H+ + 153 UMP C9H11N2O9P | several | - | - | -
b0640_mRNA_degr1 | Orn_dim + 257 ATP C10H12N5O13P3 + b0640_mRNA_2 + degradosome + 257 H2O ⇌ 257 ADP C10H12N5O10P2 + b0640_mRNA_2_degr + 257 H+ + 257 Phosphate | several | - | - | -
b0640_mRNA_degr2 | b0640_mRNA_2_degr + 1030 H2O → Orn_dim_inact + 240 AMP C10H12N5O7P + 262 CMP C9H12N3O8P + degradosome_inact + 278 GMP C10H12N5O8P + 1030 H+ + 251 UMP C9H11N2O9P | several | - | - | -
b0641_mRNA_degr1 | Orn_dim + 145 ATP C10H12N5O13P3 + b0641_mRNA_2 + degradosome + 145 H2O ⇌ 145 ADP C10H12N5O10P2 + b0641_mRNA_2_degr + 145 H+ + 145 Phosphate | several | - | - | -
b0641_mRNA_degr2 | b0641_mRNA_2_degr + 581 H2O → Orn_dim_inact + 145 AMP C10H12N5O7P + 150 CMP C9H12N3O8P + degradosome_inact + 154 GMP C10H12N5O8P + 581 H+ + 133 UMP C9H11N2O9P | several | - | - | -
b0642_mRNA_degr1 | Orn_dim + 645 ATP C10H12N5O13P3 + b0642_mRNA_2 + degradosome + 645 H2O ⇌ 645 ADP C10H12N5O10P2 + b0642_mRNA_2_degr + 645 H+ + 645 Phosphate | several | - | - | -
b0642_mRNA_degr2 | b0642_mRNA_2_degr + 2582 H2O → Orn_dim_inact + 660 AMP C10H12N5O7P + ATP C10H12N5O13P3 + 654 CMP C9H12N3O8P + degradosome_inact + 724 GMP C10H12N5O8P + 2582 H+ + 544 UMP C9H11N2O9P | several | - | - | -
b0661_mRNA_degr1 | Orn_dim + 356 ATP C10H12N5O13P3 + b0661_mRNA_2 + degradosome + 356 H2O ⇌ 356 ADP C10H12N5O10P2 + b0661_mRNA_2_degr + 356 H+ + 356 Phosphate | several | - | - | -
b0661_mRNA_degr2 | b0661_mRNA_2_degr + 1424 H2O → Orn_dim_inact + 344 AMP C10H12N5O7P + ATP C10H12N5O13P3 + 374 CMP C9H12N3O8P + degradosome_inact + 398 GMP C10H12N5O8P + 1424 H+ + 308 UMP C9H11N2O9P | several | - | - | -
b0680_mRNA_degr1 | Orn_dim + 416 ATP C10H12N5O13P3 + b0680_mRNA_2 + degradosome + 416 H2O ⇌ 416 ADP C10H12N5O10P2 + b0680_mRNA_2_degr + 416 H+ + 416 Phosphate | several | - | - | -
b0680_mRNA_degr2 | b0680_mRNA_2_degr + 1664 H2O → Orn_dim_inact + 414 AMP C10H12N5O7P + ATP C10H12N5O13P3 + 423 CMP C9H12N3O8P + degradosome_inact + 451 GMP C10H12N5O8P + 1664 H+ + 376 UMP C9H11N2O9P | several | - | - | -
b0720_mRNA_degr1 | Orn_dim + 321 ATP C10H12N5O13P3 + b0720_mRNA_2 + degradosome + 321 H2O ⇌ 321 ADP C10H12N5O10P2 + b0720_mRNA_2_degr + 321 H+ + 321 Phosphate | several | - | - | -
b0720_mRNA_degr2 | b0720_mRNA_2_degr + 1283 H2O → Orn_dim_inact + 312 AMP C10H12N5O7P + ATP C10H12N5O13P3 + 335 CMP C9H12N3O8P + degradosome_inact + 316 GMP C10H12N5O8P + 1283 H+ + 320 UMP C9H11N2O9P | several | - | - | -
b0721_mRNA_degr1 | Orn_dim + 97 ATP C10H12N5O13P3 + b0721_mRNA_2 + degradosome + 97 H2O ⇌ 97 ADP C10H12N5O10P2 + b0721_mRNA_2_degr + 97 H+ + 97 Phosphate | several | - | - | -
b0721_mRNA_degr2 | b0721_mRNA_2_degr + 389 H2O → Orn_dim_inact + 83 AMP C10H12N5O7P + ATP C10H12N5O13P3 + 101 CMP C9H12N3O8P + degradosome_inact + 91 GMP C10H12N5O8P + 389 H+ + 114 UMP C9H11N2O9P | several | - | - | -
b0722_mRNA_degr1 | Orn_dim + 85 ATP C10H12N5O13P3 + b0722_mRNA_2 + degradosome + 85 H2O ⇌ 85 ADP C10H12N5O10P2 + b0722_mRNA_2_degr + 85 H+ + 85 Phosphate | several | - | - | -
b0722_mRNA_degr2 | b0722_mRNA_2_degr + 340 H2O → Orn_dim_inact + 55 AMP C10H12N5O7P + 83 CMP C9H12N3O8P + degradosome_inact + 93 GMP C10H12N5O8P + 340 H+ + 110 UMP C9H11N2O9P | several | - | - | -
b0723_mRNA_degr1 | Orn_dim + 441 ATP C10H12N5O13P3 + b0723_mRNA_2 + degradosome + 441 H2O ⇌ 441 ADP C10H12N5O10P2 + b0723_mRNA_2_degr + 441 H+ + 441 Phosphate | several | - | - | -
b0723_mRNA_degr2 | b0723_mRNA_2_degr + 1765 H2O → Orn_dim_inact + 386 AMP C10H12N5O7P + 467 CMP C9H12N3O8P + degradosome_inact + 528 GMP C10H12N5O8P + 1765 H+ + 385 UMP C9H11N2O9P | several | - | - | -
b0724_mRNA_degr1 | Orn_dim + 179 ATP C10H12N5O13P3 + b0724_mRNA_2 + degradosome + 179 H2O ⇌ 179 ADP C10H12N5O10P2 + b0724_mRNA_2_degr + 179 H+ + 179 Phosphate | several | - | - | -
b0724_mRNA_degr2 | b0724_mRNA_2_degr + 716 H2O → Orn_dim_inact + 167 AMP C10H12N5O7P + 177 CMP C9H12N3O8P + degradosome_inact + 193 GMP C10H12N5O8P + 716 H+ + 180 UMP C9H11N2O9P | several | - | - | -
b0726_mRNA_degr1 | Orn_dim + 700 ATP C10H12N5O13P3 + b0726_mRNA_2 + degradosome + 700 H2O ⇌ 700 ADP C10H12N5O10P2 + b0726_mRNA_2_degr + 700 H+ + 700 Phosphate | several | - | - | -
b0726_mRNA_degr2 | b0726_mRNA_2_degr + 2801 H2O → Orn_dim_inact + 641 AMP C10H12N5O7P + 779 CMP C9H12N3O8P + degradosome_inact + 781 GMP C10H12N5O8P + 2801 H+ + 601 UMP C9H11N2O9P | several | - | - | -
b0727_mRNA_degr1 | Orn_dim + 304 ATP C10H12N5O13P3 + b0727_mRNA_2 + degradosome + 304 H2O ⇌ 304 ADP C10H12N5O10P2 + b0727_mRNA_2_degr + 304 H+ + 304 Phosphate | several | - | - | -
b0727_mRNA_degr2 | b0727_mRNA_2_degr + 1217 H2O → Orn_dim_inact + 292 AMP C10H12N5O7P + 323 CMP C9H12N3O8P + degradosome_inact + 358 GMP C10H12N5O8P + 1217 H+ + 245 UMP C9H11N2O9P | several | - | - | -
b0728_mRNA_degr1 | Orn_dim + 291 ATP C10H12N5O13P3 + b0728_mRNA_2 + degradosome + 291 H2O ⇌ 291 ADP C10H12N5O10P2 + b0728_mRNA_2_degr + 291 H+ + 291 Phosphate | several | - | - | -
b0728_mRNA_degr2 | b0728_mRNA_2_degr + 1166 H2O → Orn_dim_inact + 286 AMP C10H12N5O7P + 287 CMP C9H12N3O8P + degradosome_inact + 347 GMP C10H12N5O8P + 1166 H+ + 247 UMP C9H11N2O9P | several | - | - | -
b0729_mRNA_degr1 | Orn_dim + 217 ATP C10H12N5O13P3 + b0729_mRNA_2 + degradosome + 217 H2O ⇌ 217 ADP C10H12N5O10P2 + b0729_mRNA_2_degr + 217 H+ + 217 Phosphate | several | - | - | -
b0729_mRNA_degr2 | b0729_mRNA_2_degr + 868 H2O → Orn_dim_inact + 217 AMP C10H12N5O7P + 228 CMP C9H12N3O8P + degradosome_inact + 240 GMP C10H12N5O8P + 868 H+ + 184 UMP C9H11N2O9P | several | - | - | -
b0754_mRNA_degr1 | Orn_dim + 263 ATP C10H12N5O13P3 + b0754_mRNA_2 + degradosome + 263 H2O ⇌ 263 ADP C10H12N5O10P2 + b0754_mRNA_2_degr + 263 H+ + 263 Phosphate | several | - | - | -
b0754_mRNA_degr2 | b0754_mRNA_2_degr + 1052 H2O → Orn_dim_inact + 272 AMP C10H12N5O7P + ATP C10H12N5O13P3 + 254 CMP C9H12N3O8P + degradosome_inact + 295 GMP C10H12N5O8P + 1052 H+ + 231 UMP C9H11N2O9P | several | - | - | -
b0755_mRNA_degr1 | Orn_dim + 188 ATP C10H12N5O13P3 + b0755_mRNA_2 + degradosome + 188 H2O ⇌ 188 ADP C10H12N5O10P2 + b0755_mRNA_2_degr + 188 H+ + 188 Phosphate | several | - | - | -
b0755_mRNA_degr2 | b0755_mRNA_2_degr + 752 H2O → Orn_dim_inact + 204 AMP C10H12N5O7P + ATP C10H12N5O13P3 + 162 CMP C9H12N3O8P + degradosome_inact + 222 GMP C10H12N5O8P + 752 H+ + 164 UMP C9H11N2O9P | several | - | - | -
b0767_mRNA_degr1 | Orn_dim + 249 ATP C10H12N5O13P3 + b0767_mRNA_2 + degradosome + 249 H2O ⇌ 249 ADP C10H12N5O10P2 + b0767_mRNA_2_degr + 249 H+ + 249 Phosphate | several | - | - | -
b0767_mRNA_degr2 | b0767_mRNA_2_degr + 995 H2O → Orn_dim_inact + 221 AMP C10H12N5O7P + ATP C10H12N5O13P3 + 257 CMP C9H12N3O8P + degradosome_inact + 292 GMP C10H12N5O8P + 995 H+ + 225 UMP C9H11N2O9P | several | - | - | -
b4169_maturation2 | b4169_def_cplx + 23 H2O → Def_mono_inact + 2 ala-L + 2 arg-L + asn-L + b4169 [mitochondrion] + cys-L + for + gly + ile-L + 5 leu-L + 2 met-L + pro-L + 2 thr-L + trp-L + tyr-L + 2 val-L | several | - | - | -
b4171_fold_spon | b4171_m_Mg → MiaA_mono | several | - | - | -
b4177_fold_GroEL/ES_2 | b4177_m_GroEL.(7)ATP.transGroES + 7 H2O → PurA_GroEL.(7)ADP.transGroES + 7 H+ + 7 Phosphate | several | - | - | -
b4177_fold_GroEL/ES_3 | PurA_GroEL.(7)ADP.transGroES → GroEL.(7)ADP.transGroES + PurA_mono | several | - | - | -
b4179_fold_GroEL/ES_2 | b4179_m_GroEL.(7)ATP.transGroES + 7 H2O → Rnr_GroEL.(7)ADP.transGroES + 7 H+ + 7 Phosphate | several | - | - | -
b4179_fold_GroEL/ES_3 | Rnr_GroEL.(7)ADP.transGroES → GroEL.(7)ADP.transGroES + Rnr_mono | several | - | - | -
b4226_fold_GroEL/ES_2 | b4226_m_GroEL.(7)ATP.transGroES + 7 H2O → Ppa_GroEL.(7)ADP.transGroES + 7 H+ + 7 Phosphate | several | - | - | -
b4226_fold_GroEL/ES_3 | Ppa_GroEL.(7)ADP.transGroES → GroEL.(7)ADP.transGroES + Ppa_mono | several | - | - | -
PPA_Ppa_A | 1000 Ppa_mono + 1000 H2O + 1000 Diphosphate → 1000 Ppa_ppi_cplx | several | - | - | -
PPA_Ppa_B | 1000 Ppa_ppi_cplx → 1000 Ppa_pi_cplx | several | - | - | -
PPA_Ppa_C | 1000 Ppa_pi_cplx → 1000 H+ + 2000 Phosphate + 1000 Ppa_mono_inact | several | - | - | -
PPA_Ppa_DREC | 1000 Ppa_mono_inact → 1000 Ppa_mono | several | - | - | -
Ppa_hexa_FORM | 6 Ppa_mono ⇌ Ppa_hexa | several | - | - | -
b4371_fold_GroEL/ES_2 | b4371_m_GroEL.(7)ATP.transGroES + 7 H2O → RsmC_GroEL.(7)ADP.transGroES + 7 H+ + 7 Phosphate | several | - | - | -
b4371_fold_GroEL/ES_3 | RsmC_GroEL.(7)ADP.transGroES → GroEL.(7)ADP.transGroES + RsmC_mono | several | - | - | -
NH3r | 1000 H+ + 1000 Ammonia ⇌ 1000 Ammonium | several | - | - | -
AKGt2r_KgtP_B | 1000 KgtP_akg[e]_cplx → 1000 KgtP_akg_cplx | several | - | - | -
AKGt2r_KgtP_C | 1000 KgtP_akg_cplx → 1000 H+ + 1000 akg + 1000 KgtP_mono_inact | several | - | - | -
AKGt2r_KgtP_F | 1000 KgtP_akg_cplx_R → 1000 KgtP_akg[e]_cplx_R | several | - | - | -
TrpD_TrpE_cplx_FORM | 1000 TrpD_mono + 1000 TrpE_mono ⇌ 1000 TrpD_TrpE_cplx | several | - | - | -
PyrI_PyrB_cplx_FORM | 1000 PyrB_mono + 1000 PyrI_mono ⇌ 1000 PyrI_PyrB_cplx | several | - | - | -
AtpF_AtpE_AtpB_AtpC_AtpD_AtpG_AtpA_AtpH_AtpI_cplx_FORM | 1000 AtpA_mono + 1000 AtpB_mono + 1000 AtpC_mono + 1000 AtpD_mono + 1000 AtpE_mono + 1000 AtpF_mono + 1000 AtpG_mono + 1000 AtpH_mono + 1000 AtpI_mono ⇌ 1000 AtpF_AtpE_AtpB_AtpC_AtpD_AtpG_AtpA_AtpH_AtpI_cplx | several | - | - | -
ATPS4r_AtpF_AtpE_AtpB_AtpC_AtpD_AtpG_AtpA_AtpH_AtpI_B | 1000 AtpF_AtpE_AtpB_AtpC_AtpD_AtpG_AtpA_AtpH_AtpI_h[e]_cplx → 1000 AtpF_AtpE_AtpB_AtpC_AtpD_AtpG_AtpA_AtpH_AtpI_atp_cplx | several | - | - | -
ATPS4r_AtpF_AtpE_AtpB_AtpC_AtpD_AtpG_AtpA_AtpH_AtpI_C | 1000 AtpF_AtpE_AtpB_AtpC_AtpD_AtpG_AtpA_AtpH_AtpI_atp_cplx → 1000 ATP C10H12N5O13P3 + 3000 H+ + 1000 H2O + 1000 AtpF_AtpE_AtpB_AtpC_AtpD_AtpG_AtpA_AtpH_AtpI_cplx_inact | several | - | - | -
ATPS4r_AtpF_AtpE_AtpB_AtpC_AtpD_AtpG_AtpA_AtpH_AtpI_F | 1000 AtpF_AtpE_AtpB_AtpC_AtpD_AtpG_AtpA_AtpH_AtpI_atp_cplx_R → 1000 AtpF_AtpE_AtpB_AtpC_AtpD_AtpG_AtpA_AtpH_AtpI_h[e]_cplx_R | several | - | - | -
CyoD_CyoC_CyoB_CyoA_cplx_FORM | 1000 CyoA_mono + 1000 CyoB_mono + 1000 CyoC_mono + 1000 CyoD_mono ⇌ 1000 CyoD_CyoC_CyoB_CyoA_cplx | several | - | - | -
CYTBD_CyoD_CyoC_CyoB_CyoA_DREC | 1000 CyoD_CyoA_CyoB_CyoC_cplx_inact → 1000 CyoD_CyoA_CyoB_CyoC_cplx | several | - | - | -
CyoD_CyoA_CyoB_CyoC_cplx_FORM | CyoA_mono + CyoB_mono + CyoC_mono + CyoD_mono ⇌ CyoD_CyoA_CyoB_CyoC_cplx | several | - | - | -
D-LACt2_YghK_B | 1000 YghK_lac-D[e]_cplx → 1000 YghK_lac-D_cplx | several | - | - | -
D-LACt2_YghK_C | 1000 YghK_lac-D_cplx → 1000 H+ + 1000 lac-D + 1000 YghK_mono_inact | several | - | - | -
D-LACt2_YghK_F | 1000 YghK_lac-D_cplx_R → 1000 YghK_lac-D[e]_cplx_R | several | - | - | -
D-LACt2_LldP_B | 1000 LldP_lac-D[e]_cplx → 1000 LldP_lac-D_cplx | several | - | - | -
D-LACt2_LldP_C | 1000 LldP_lac-D_cplx → 1000 H+ + 1000 lac-D + 1000 LldP_mono_inact | several | - | - | -
D-LACt2_LldP_F | 1000 LldP_lac-D_cplx_R → 1000 LldP_lac-D[e]_cplx_R | several | - | - | -
FORt_FocA_B | 1000 FocA_for[e]_cplx → 1000 FocA_for_cplx | several | - | - | -
FORt_FocA_C | 1000 FocA_for_cplx → 1000 for + 1000 FocA_mono_inact | several | - | - | -
FORt_FocA_F | 1000 FocA_for_cplx_R → 1000 FocA_for[e]_cplx_R | several | - | - | -
FUMt2_2_DctA_B | 1000 DctA_fum[e]_cplx → 1000 DctA_fum_cplx | several | - | - | -
FUMt2_2_DctA_C | 1000 DctA_fum_cplx → 2000 H+ + 1000 fum + 1000 DctA_mono_inact | several | - | - | -
GLCpts_PtsG_PtsH_PtsI_Crr_B | 1000 PtsG_PtsH_PtsI_Crr_glc-D[e]_cplx → 1000 PtsG_PtsH_PtsI_Crr_g6p_cplx | several | - | - | -
GLCpts_PtsG_PtsH_PtsI_Crr_C | 1000 PtsG_PtsH_PtsI_Crr_g6p_cplx → 1000 g6p + 1000 pyr + 1000 PtsI_PtsH_Crr_PtsG_cplx_inact | several | - | - | -
NADH11_NuoN_NuoM_NuoL_NuoK_NuoJ_NuoI_NuoH_NuoG_NuoF_NuoE_NuoC_NuoB_NuoA_DREC | 1000 NuoN_NuoM_NuoL_NuoK_NuoJ_NuoI_NuoH_NuoG_NuoF_NuoE_NuoC_NuoB_NuoA_cplx_inact → 1000 NuoN_NuoM_NuoL_NuoK_NuoJ_NuoI_NuoH_NuoG_NuoF_NuoE_NuoC_NuoB_NuoA_cplx | several | - | - | -
PntB_PntA_cplx_FORM | 1000 PntA_mono + 1000 PntB_mono → 1000 PntB_PntA_cplx | several | - | - | -
NADTRHD_PntB_PntA_A | 1000 NAD+ + 1000 NADPH + 1000 PntB_PntA_cplx → 1000 PntB_PntA_nad_cplx | several | - | pntB and pntA | -
NADTRHD_PntB_PntA_B | 1000 PntB_PntA_nad_cplx → 1000 PntB_PntA_nadh_cplx | several | - | - | -
NADTRHD_PntB_PntA_C | 1000 PntB_PntA_nadh_cplx → 1000 NADH + 1000 NADP+ + 1000 PntB_PntA_cplx_inact | several | - | - | -
NADTRHD_PntB_PntA_DREC | 1000 PntB_PntA_cplx_inact → 1000 PntB_PntA_cplx | several | - | - | -
SUCCt2_2_DctA_B | 1000 DctA_succ[e]_cplx → 1000 DctA_succ_cplx | several | - | - | -
SUCCt2_2_DctA_C | 1000 DctA_succ_cplx → 2000 H+ + 1000 succ + 1000 DctA_mono_inact | several | - | - | -
SUCCt2b_DcuC_DREC | 1000 DcuC_mono_inact → 1000 DcuC_mono | several | - | - | -
THD2_PntB_PntA_B | 1000 PntB_PntA_h[e]_cplx → 1000 PntB_PntA_nad_cplx_2 | several | - | - | -
THD2_PntB_PntA_C | 1000 PntB_PntA_nad_cplx_2 → 2000 H+ + 1000 NAD+ + 1000 NADPH + 1000 PntB_PntA_cplx_inact | several | - | - | -
RibE_60_FORM | 60 RibE_mono ⇌ RibE_60 | several | - | - | -
FabH_dim_FORM | 2 FabH_mono ⇌ FabH_dim | several | - | - | -
PdxH_dim_FORM | 2 PdxH_mono ⇌ PdxH_dim | several | - | - | -
MepA_dim_FORM | 2 MepA_mono ⇌ MepA_dim | several | - | - | -
AcpS_dim_FORM | 2 AcpS_mono ⇌ AcpS_dim | several | - | - | -
PdxJ_octa_FORM | 8 PdxJ_mono ⇌ PdxJ_octa | several | - | - | -
DsbC_dim_FORM | 2 DsbC_mono ⇌ DsbC_dim | several | - | - | -
GshB_tetra_FORM | 4 GshB_mono ⇌ GshB_tetra | several | - | - | -
LeuC_LeuD_cplx_FORM | LeuC_mono + LeuD_mono → LeuC_LeuD_cplx | several | - | - | -
CynS_deca_FORM | 10 CynS_mono ⇌ CynS_deca | several | - | - | -
ProC_deca_FORM | 10 ProC_mono ⇌ ProC_deca | several | - | - | -
P5CR_ProC_A | 2000 H+ + 1000 NADPH + 1000 1-Pyrroline-5-carboxylate + 1000 ProC_deca → 1000 ProC_1pyr5c_cplx | several | - | proC | -
P5CR_ProC_B | 1000 ProC_1pyr5c_cplx → 1000 ProC_pro-L_cplx | several | - | - | -
P5CR_ProC_C | 1000 ProC_pro-L_cplx → 1000 NADP+ + 1000 pro-L + 1000 ProC_deca_inact | several | - | - | -
P5CR_ProC_DREC | 1000 ProC_deca_inact → 1000 ProC_deca | several | - | - | -
SdhC_SdhD_cplx_FORM | SdhC_mono + SdhD_mono ⇌ SdhC_SdhD_cplx | several | - | - | -
YliA_YliB_YliD_YliC_cplx_FORM | 2 YliA_mono + YliB_mono + YliC_mono + YliD_mono ⇌ YliA_YliB_YliD_YliC_cplx | several | - | - | -
IspE_dim_FORM | 2 IspE_mono ⇌ IspE_dim | several | - | - | -
TrpB_dim_FORM | 2 TrpB_mono → TrpB_dim | several | - | - | -
TrpA_TrpB_dim_FORM | 2 TrpA_mono + TrpB_dim → TrpA_TrpB_dim | several | - | - | -
PykA_tetra_FORM | 4 PykA_mono ⇌ PykA_tetra | several | - | - | -
PtsI_PtsH_FruA_FruB_cplx_FORM | PtsH_mono + 2 PtsI_mono + 2 FruA_mono + FruB_mono ⇌ PtsI_PtsH_FruA_FruB_cplx | several | - | - | -
PtsI_PtsH_GatA_GatB_GatC_cplx_FORM | PtsH_mono + 2 PtsI_mono + GatA_mono + GatB_mono + 2 GatC_mono ⇌ PtsI_PtsH_GatA_GatB_GatC_cplx | several | - | - | -
PtsI_PtsH_ManX_ManY_ManZ_cplx_FORM | PtsH_mono + 2 PtsI_mono + ManX_mono + 2 ManY_mono + ManZ_mono ⇌ PtsI_PtsH_ManX_ManY_ManZ_cplx | several | - | - | -
PtsI_PtsH_MngA_cplx_FORM | PtsH_mono + 2 PtsI_mono + 2 MngA_mono ⇌ PtsI_PtsH_MngA_cplx | several | - | - | -
PtsI_PtsH_MtlA_cplx_FORM | PtsH_mono + 2 PtsI_mono + 2 MtlA_mono ⇌ PtsI_PtsH_MtlA_cplx | several | - | - | -
PtsI_PtsH_NagE_cplx_FORM | PtsH_mono + 2 PtsI_mono + 2 NagE_mono ⇌ PtsI_PtsH_NagE_cplx | several | - | - | -
UlaA_PtsI_PtsH_UlaB_UlaC_cplx_FORM | PtsH_mono + 2 PtsI_mono + 2 UlaA_mono + UlaB_mono + UlaC_mono ⇌ UlaA_PtsI_PtsH_UlaB_UlaC_cplx | several | - | - | -
CysA_CysW_CysU_CysP_cplx_FORM | 2 CysA_mono + CysP_mono + CysU_mono + CysW_mono ⇌ CysA_CysW_CysU_CysP_cplx | several | - | - | -
Sbp_CysW_CysU_CysA_cplx_FORM | 2 CysA_mono + CysU_mono + CysW_mono + Sbp_mono ⇌ Sbp_CysW_CysU_CysA_cplx | several | - | - | -
Ppk_tetra_FORM | 4 Ppk_mono ⇌ Ppk_tetra | several | - | - | -
Epd_tetra_FORM | 4 Epd_mono ⇌ Epd_tetra | several | - | - | -
IlvB_IlvN_cplx_FORM | 2 IlvB_mono + 2 IlvN_mono ⇌ IlvB_IlvN_cplx | several | - | - | -
AtpB_cplx_AtpC_AtpH_AtpG_cplx_FORM | AtpB_cplx + AtpC_AtpH_AtpG ⇌ AtpB_cplx_AtpC_AtpH_AtpG_cplx | several | - | - | -
AtpD_tri_FORM | 3 AtpD_mono ⇌ AtpD_tri | several | - | - | -
AtpC_AtpH_AtpG_AtpA_tri_AtpD_tri_FORM | AtpC_mono + AtpG_mono + AtpH_mono + AtpA_tri + AtpD_tri ⇌ AtpC_AtpH_AtpG_AtpA_tri_AtpD_tri | several | - | - | -
AtpA_tri_FORM | 3 AtpA_mono ⇌ AtpA_tri | several | - | - | -
AtpF_dim_FORM | 2 AtpF_mono ⇌ AtpF_dim | several | - | - | -
AtpB_cplx_AtpE_cplx_AtpF_dim_FORM | AtpB_mono + AtpE_cplx + AtpF_dim ⇌ AtpB_cplx_AtpE_cplx_AtpF_dim | several | - | - | -
AtpE_cplx_FORM | 10 AtpE_mono ⇌ AtpE_cplx | several | - | - | -
PyrI_dim_FORM | 2 PyrI_mono ⇌ PyrI_dim | several | - | - | -
PyrB_tri_FORM | 3 PyrB_mono ⇌ PyrB_tri | several | - | - | -
MeT_23S_2498_RECYCL | MeT_23S_2498_inact → MeT_23S_2498 | several | - | - | -
b0204_RNA_13_modif_1 | MeT_23S_2498 + amet + b0204_RNA_13 ⇌ b0204_RNA_13_MeT_23S_2498 | several | - | - | -
b0204_RNA_13_modif_2 | b0204_RNA_13_MeT_23S_2498 → MeT_23S_2498_inact + S-Adenosyl-L-homocysteine + b0204_RNA_14 + H+ | several | - | - | -
b0204_RNA_14_modif_1 | MeT_23S_2503 + amet + b0204_RNA_14 ⇌ b0204_RNA_14_MeT_23S_2503 | several | - | - | -
b0204_RNA_14_modif_2 | b0204_RNA_14_MeT_23S_2503 → MeT_23S_2503_inact + S-Adenosyl-L-homocysteine + b0204_RNA_15 + H+ | several | - | - | -
MeT_23S_2503_RECYCL | MeT_23S_2503_inact → MeT_23S_2503 | several | - | - | -
b0204_v1_RNA_14_modif_1 | MeT_23S_2503 + amet + b0204_v1_RNA_14 ⇌ b0204_v1_RNA_14_MeT_23S_2503 | several | - | - | -
b0204_v1_RNA_14_modif_2 | b0204_v1_RNA_14_MeT_23S_2503 → MeT_23S_2503_inact + S-Adenosyl-L-homocysteine + b0204_v1_RNA_15 + H+ | several | - | - | -
b2589_RNA_14_modif_1 | MeT_23S_2503 + amet + b2589_RNA_14 ⇌ b2589_RNA_14_MeT_23S_2503 | several | - | - | -
b2589_RNA_14_modif_2 | b2589_RNA_14_MeT_23S_2503 → MeT_23S_2503_inact + S-Adenosyl-L-homocysteine + b2589_RNA_15 + H+ | several | - | - | -
b2589_v1_RNA_14_modif_1 | MeT_23S_2503 + amet + b2589_v1_RNA_14 ⇌ b2589_v1_RNA_14_MeT_23S_2503 | several | - | - | -
b2589_v1_RNA_14_modif_2 | b2589_v1_RNA_14_MeT_23S_2503 → MeT_23S_2503_inact + S-Adenosyl-L-homocysteine + b2589_v1_RNA_15 + H+ | several | - | - | -
b3275_RNA_14_modif_1 | MeT_23S_2503 + amet + b3275_RNA_14 ⇌ b3275_RNA_14_MeT_23S_2503 | several | - | - | -
b3275_RNA_14_modif_2 | b3275_RNA_14_MeT_23S_2503 → MeT_23S_2503_inact + S-Adenosyl-L-homocysteine + b3275_RNA_15 + H+ | several | - | - | -
b3275_v1_RNA_14_modif_1 | MeT_23S_2503 + amet + b3275_v1_RNA_14 ⇌ b3275_v1_RNA_14_MeT_23S_2503 | several | - | - | -